Pathway: Microbial metabolism in diverse environments - Paraburkholderia phenoliruptrix (part 4 of 4)
KEGG pathway bpx01120
Organism: Paraburkholderia phenoliruptrix (Prokaryotes > Bacteria > Betaproteobacteria > Paraburkholderia)
The steps and any description are KEGG's general ones. This genome's genes are matched to them by orthology.

Further reactions
* cis-4-Carboxymethylenebut-2-en-4-olide <=> 2-Maleylacetate. cis-4-Carboxymethylenebut-2-en-4-olide + H2O <=> 2-Maleylacetate (R03893, EC 3.1.1.45). Catalysed by carboxymethylenebutenolidase: BUPH_01245, BUPH_01514, BUPH_04024.
* Ethanol <=> Acetaldehyde. Ethanol + 2 Ferricytochrome c <=> 2 Ferrocytochrome c + Acetaldehyde + 2 H+ (R05198, EC 1.1.2.8). Catalysed by alcohol dehydrogenase (cytochrome c): BUPH_01542.
* 2-Chloroethanol <=> Chloroacetaldehyde. 2-Chloroethanol + 2 Ferricytochrome c <=> Chloroacetaldehyde + 2 Ferrocytochrome c + 2 H+ (R05285, EC 1.1.2.8). Catalysed by alcohol dehydrogenase (cytochrome c): BUPH_01542.
* Chloroacetaldehyde <=> Chloroacetic acid. Chloroacetaldehyde + NAD+ + H2O <=> Chloroacetic acid + NADH + H+ (R05286, EC 1.2.1.3). Catalysed by aldehyde dehydrogenase (NAD+): BUPH_01212, BUPH_01984, BUPH_02090, BUPH_02469, BUPH_02682, BUPH_04480, BUPH_04506, BUPH_04697, BUPH_05335, BUPH_05837, BUPH_05890, BUPH_05936.
* Chloroacetic acid <=> Glycolate. Chloroacetic acid + H2O <=> Glycolate + Hydrochloric acid (R05287, EC 3.8.1.2, 3.8.1.3). Catalysed by 2-haloacid dehalogenase: BUPH_02770, BUPH_05624, BUPH_05935, BUPH_06248; haloacetate dehalogenase: BUPH_04069, BUPH_05503.
* 4-Methylmuconolactone <=> 3-Methyl-cis,cis-hexadienedioate (R05300, EC 5.5.1.1). Catalysed by muconate cycloisomerase: BUPH_01845.
* trans-3-Chloro-2-propene-1-ol <=> trans-3-Chloroallyl aldehyde. trans-3-Chloro-2-propene-1-ol + NAD+ <=> trans-3-Chloroallyl aldehyde + NADH + H+ (R05233, EC 1.1.1.1). Catalysed by alcohol dehydrogenase: adhT; S-(hydroxymethyl)glutathione dehydrogenase / alcohol dehydrogenase: BUPH_03428; alcohol dehydrogenase, propanol-preferring: BUPH_00640, BUPH_01567.
* trans-3-Chloroallyl aldehyde <=> trans-3-Chloroacrylic acid. trans-3-Chloroallyl aldehyde + H2O <=> trans-3-Chloroacrylic acid + 2 H+ (R05237, EC 1.2.1.3). Catalysed by aldehyde dehydrogenase (NAD+): BUPH_01212, BUPH_01984, BUPH_02090, BUPH_02469, BUPH_02682, BUPH_04480, BUPH_04506, BUPH_04697, BUPH_05335, BUPH_05837, BUPH_05890, BUPH_05936.
* cis-3-Chloro-2-propene-1-ol <=> cis-3-Chloroallyl aldehyde. cis-3-Chloro-2-propene-1-ol + NAD+ <=> cis-3-Chloroallyl aldehyde + NADH + H+ (R05234, EC 1.1.1.1). Catalysed by alcohol dehydrogenase: adhT; S-(hydroxymethyl)glutathione dehydrogenase / alcohol dehydrogenase: BUPH_03428; alcohol dehydrogenase, propanol-preferring: BUPH_00640, BUPH_01567.
* cis-3-Chloroallyl aldehyde <=> cis-3-Chloroacrylic acid. cis-3-Chloroallyl aldehyde + H2O <=> cis-3-Chloroacrylic acid + 2 H+ (R05238, EC 1.2.1.3). Catalysed by aldehyde dehydrogenase (NAD+): BUPH_01212, BUPH_01984, BUPH_02090, BUPH_02469, BUPH_02682, BUPH_04480, BUPH_04506, BUPH_04697, BUPH_05335, BUPH_05837, BUPH_05890, BUPH_05936.
* Fluorene <=> Fluoren-9-ol. Fluorene + Oxygen + NADH + H+ <=> Fluoren-9-ol + NAD+ + H2O (R05422, EC 1.14.12.12, 1.14.12.-). Catalysed by naphthalene 1,2-dioxygenase ferredoxin component: BUPH_04468; naphthalene 1,2-dioxygenase ferredoxin reductase component: BUPH_04465.
* Fluorene <=> (+)-(3S,4R)-cis-3,4-Dihydroxy-3,4-dihydrofluorene. Fluorene + Oxygen + NADH + H+ <=> (+)-(3S,4R)-cis-3,4-Dihydroxy-3,4-dihydrofluorene + NAD+ (R05423, EC 1.14.12.12). Catalysed by naphthalene 1,2-dioxygenase ferredoxin component: BUPH_04468; naphthalene 1,2-dioxygenase ferredoxin reductase component: BUPH_04465.
* Ethylbenzene <=> Styrene. Ethylbenzene <=> Styrene + 2 H+ (R05424, EC 1.14.12.12). Catalysed by naphthalene 1,2-dioxygenase ferredoxin component: BUPH_04468; naphthalene 1,2-dioxygenase ferredoxin reductase component: BUPH_04465.
* Phenylacetaldehyde <=> Phenylacetic acid. Phenylacetaldehyde + NAD+ + H2O <=> Phenylacetic acid + NADH + H+ (R02536, EC 1.2.1.39). Catalysed by phenylacetaldehyde dehydrogenase: BUPH_05343.
* Ethylbenzene <=> (S)-1-Phenylethanol. Ethylbenzene + Oxygen + NADH + H+ <=> (S)-1-Phenylethanol + NAD+ + H2O (R05425, EC 1.14.12.12). Catalysed by naphthalene 1,2-dioxygenase ferredoxin component: BUPH_04468; naphthalene 1,2-dioxygenase ferredoxin reductase component: BUPH_04465.
* Acetophenone <=> 2-Hydroxyacetophenone. 2 Acetophenone + Oxygen <=> 2 2-Hydroxyacetophenone (R05427, EC 1.14.12.12). Catalysed by naphthalene 1,2-dioxygenase ferredoxin component: BUPH_04468; naphthalene 1,2-dioxygenase ferredoxin reductase component: BUPH_04465.
* Benzoylacetyl-CoA <=> Benzoyl-CoA. Benzoylacetyl-CoA + CoA <=> Benzoyl-CoA + Acetyl-CoA (R05506, EC 2.3.1.16). Catalysed by acetyl-CoA acyltransferase: BUPH_04268.
* (S)-1-Phenylethanol <=> Acetophenone. (S)-1-Phenylethanol + Oxygen + NADH + H+ <=> Acetophenone + NAD+ + 2 H2O (R05426, EC 1.14.12.12). Catalysed by naphthalene 1,2-dioxygenase ferredoxin component: BUPH_04468; naphthalene 1,2-dioxygenase ferredoxin reductase component: BUPH_04465.
* 3-(3-Hydroxyphenyl)propanoic acid <=> 3-(2,3-Dihydroxyphenyl)propanoate. 3-(3-Hydroxyphenyl)propanoic acid + Oxygen + NADH + H+ <=> 3-(2,3-Dihydroxyphenyl)propanoate + H2O + NAD+ (R06786, EC 1.14.13.127). Catalysed by 3-(3-hydroxy-phenyl)propionate hydroxylase: BUPH_00265, BUPH_01175, BUPH_02477.
* Phenylpropanoate <=> cis-3-(Carboxy-ethyl)-3,5-cyclo-hexadiene-1,2-diol. Phenylpropanoate + Oxygen + NADH + H+ <=> cis-3-(Carboxy-ethyl)-3,5-cyclo-hexadiene-1,2-diol + NAD+ (R06782, EC 1.14.12.19). Catalysed by 3-phenylpropionate/trans-cinnamate dioxygenase ferredoxin reductase component: BUPH_00619, BUPH_01289; 3-phenylpropionate/trans-cinnamate dioxygenase ferredoxin component: BUPH_01301.
* 4-Chlorocatechol <=> 3-Chloro-cis,cis-muconate. 4-Chlorocatechol + Oxygen <=> 3-Chloro-cis,cis-muconate (R04258, EC 1.13.11.1). Catalysed by catechol 1,2-dioxygenase: BUPH_01847, BUPH_04515.
* Lactoyl-CoA <=> (S)-Lactate. Lactoyl-CoA + Acetate <=> (S)-Lactate + Acetyl-CoA (R05508, EC 2.8.3.1). Catalysed by propionate CoA-transferase: BUPH_02552.
* cis-2-Chloro-4-carboxymethylenebut-2-en-1,4-olide <=> 2-Chloromaleylacetate. cis-2-Chloro-4-carboxymethylenebut-2-en-1,4-olide + H2O <=> 2-Chloromaleylacetate (R05511, EC 3.1.1.45). Catalysed by carboxymethylenebutenolidase: BUPH_01245, BUPH_01514, BUPH_04024.
* trans-4-Carboxymethylenebut-2-en-4-olide <=> 2-Maleylacetate. trans-4-Carboxymethylenebut-2-en-4-olide + H2O <=> 2-Maleylacetate (R06838, EC 3.1.1.45). Catalysed by carboxymethylenebutenolidase: BUPH_01245, BUPH_01514, BUPH_04024.
* Urea-1-carboxylate <=> CO2. Urea-1-carboxylate + H2O <=> 2 CO2 + 2 Ammonia (R00005, EC 3.5.1.54). Catalysed by allophanate hydrolase: BUPH_01088.
* Ferulate <=> Feruloyl-CoA. Ferulate + CoA + ATP <=> Feruloyl-CoA + Products of ATP breakdown (R05744, EC 6.2.1.34). Catalysed by trans-feruloyl-CoA synthase: BUPH_00503.
* (4S,7R)-4-Isopropenyl-7-methyl-2-oxo-oxepanone <=> (3S)-6-Hydroxy-3-isopropenyl-heptanoate. (4S,7R)-4-Isopropenyl-7-methyl-2-oxo-oxepanone + H2O <=> (3S)-6-Hydroxy-3-isopropenyl-heptanoate (R06392, EC 3.1.1.83). Catalysed by epsilon-lactone hydrolase: BUPH_08107.
* 2,5-Dichloro-carboxymethylenebut-2-en-4-olide <=> 2,5-Dichloro-4-oxohex-2-enedioate. 2,5-Dichloro-carboxymethylenebut-2-en-4-olide + H2O <=> 2,5-Dichloro-4-oxohex-2-enedioate (R06835, EC 3.1.1.45). Catalysed by carboxymethylenebutenolidase: BUPH_01245, BUPH_01514, BUPH_04024.
* 2,5-Dichloro-4-oxohex-2-enedioate <=> 2-Chloro-3-oxoadipate. 2,5-Dichloro-4-oxohex-2-enedioate + 2 NADH + 2 H+ <=> 2-Chloro-3-oxoadipate + Hydrochloric acid + 2 NAD+ (R06848, EC 1.3.1.32). Catalysed by maleylacetate reductase: BUPH_02468, BUPH_06040.
* 1-Methylnaphthalene <=> cis-1,2-Dihydroxy-1,2-dihydro-8-methylnaphthalene. 1-Methylnaphthalene + Oxygen + NADH + H+ <=> cis-1,2-Dihydroxy-1,2-dihydro-8-methylnaphthalene + NAD+ (R06909, EC 1.14.12.12). Catalysed by naphthalene 1,2-dioxygenase ferredoxin component: BUPH_04468; naphthalene 1,2-dioxygenase ferredoxin reductase component: BUPH_04465.
* 1-Hydroxymethylnaphthalene <=> 1-Naphthaldehyde. 1-Hydroxymethylnaphthalene + NAD+ <=> 1-Naphthaldehyde + NADH + H+ (R06917, EC 1.1.1.1). Catalysed by alcohol dehydrogenase: adhT; S-(hydroxymethyl)glutathione dehydrogenase / alcohol dehydrogenase: BUPH_03428; alcohol dehydrogenase, propanol-preferring: BUPH_00640, BUPH_01567.
* (2-Naphthyl)methanol <=> 2-Naphthaldehyde. (2-Naphthyl)methanol + NAD+ <=> 2-Naphthaldehyde + NADH + H+ (R06927, EC 1.1.1.1). Catalysed by alcohol dehydrogenase: adhT; S-(hydroxymethyl)glutathione dehydrogenase / alcohol dehydrogenase: BUPH_03428; alcohol dehydrogenase, propanol-preferring: BUPH_00640, BUPH_01567.
* (2-Naphthyl)methanol <=> cis-1,2-Dihydroxy-1,2-dihydro-7-hydroxymethylnaphthalene. (2-Naphthyl)methanol + Oxygen + NADH + H+ <=> cis-1,2-Dihydroxy-1,2-dihydro-7-hydroxymethylnaphthalene + NAD+ (R06930, EC 1.14.12.12). Catalysed by naphthalene 1,2-dioxygenase ferredoxin component: BUPH_04468; naphthalene 1,2-dioxygenase ferredoxin reductase component: BUPH_04465.
* 2-Methylnaphthalene <=> cis-1,2-Dihydroxy-1,2-dihydro-7-methylnaphthalene. 2-Methylnaphthalene + Oxygen + NADH + H+ <=> cis-1,2-Dihydroxy-1,2-dihydro-7-methylnaphthalene + NAD+ (R06937, EC 1.14.12.12). Catalysed by naphthalene 1,2-dioxygenase ferredoxin component: BUPH_04468; naphthalene 1,2-dioxygenase ferredoxin reductase component: BUPH_04465.
* Phenylacetonitrile <=> 2-Phenylacetamide. Phenylacetonitrile + H2O <=> 2-Phenylacetamide (R07854, EC 4.2.1.84). Catalysed by nitrile hydratase subunit alpha: BUPH_01711; nitrile hydratase subunit beta: BUPH_08137.
* 2-Phenylacetamide <=> Phenylacetic acid. 2-Phenylacetamide + H2O <=> Phenylacetic acid + Ammonia (R02540, EC 3.5.1.4). Catalysed by amidase: BUPH_00752, BUPH_04023.
* Phenylacetonitrile <=> Phenylacetic acid. Phenylacetonitrile + 2 H2O <=> Phenylacetic acid + Ammonia (R07855, EC 3.5.5.1). Catalysed by nitrilase: BUPH_01858.
* (S)-Mandelate <=> alpha-Oxo-benzeneacetic acid. (S)-Mandelate + FMN <=> alpha-Oxo-benzeneacetic acid + Reduced FMN (R07664, EC 1.1.99.31). Catalysed by (S)-mandelate dehydrogenase: BUPH_04446, BUPH_04485.
* Anthracene <=> Anthracene-cis-1,2-dihydrodiol. Anthracene + Oxygen + NADH + H+ <=> Anthracene-cis-1,2-dihydrodiol + NAD+ (R07704, EC 1.14.12.12). Catalysed by naphthalene 1,2-dioxygenase ferredoxin component: BUPH_04468; naphthalene 1,2-dioxygenase ferredoxin reductase component: BUPH_04465.
* Nitrobenzene <=> Catechol. Nitrobenzene + Oxygen + NADH + H+ <=> Catechol + Nitrite + NAD+ (R07706, EC 1.14.12.23). Catalysed by naphthalene 1,2-dioxygenase ferredoxin component: BUPH_04468; naphthalene 1,2-dioxygenase ferredoxin reductase component: BUPH_04465.
* Bromoxynil <=> 3,5-Dibromo-4-hydroxybenzamide. Bromoxynil + H2O <=> 3,5-Dibromo-4-hydroxybenzamide (R07780, EC 4.2.1.84). Catalysed by nitrile hydratase subunit alpha: BUPH_01711; nitrile hydratase subunit beta: BUPH_08137.
* Benzonitrile <=> Benzoate. Benzonitrile + 2 H2O <=> Benzoate + Ammonia (R05591, EC 3.5.5.1). Catalysed by nitrilase: BUPH_01858.
* Benzonitrile <=> Benzamide. Benzonitrile + H2O <=> Benzamide (R05596, EC 4.2.1.84). Catalysed by nitrile hydratase subunit alpha: BUPH_01711; nitrile hydratase subunit beta: BUPH_08137.
* Benzamide <=> Benzoate. Benzamide + H2O <=> Benzoate + Ammonia (R05590, EC 3.5.1.4). Catalysed by amidase: BUPH_00752, BUPH_04023.
* 2,4-Diamino-6-nitrotoluene <=> 2,4-Diamino-6-hydroxylaminotoluene (R08034, EC 1.12.99.6). Catalysed by hydrogenase large subunit: BUPH_04710; hydrogenase small subunit: hoxK (BUPH_08459).
* 2-Fluorobenzoate <=> 2-Fluorocyclohexadiene-cis,cis-1,2-diol-1-carboxylate. 2-Fluorobenzoate + NADH + H+ + Oxygen <=> 2-Fluorocyclohexadiene-cis,cis-1,2-diol-1-carboxylate + NAD+ (R08100, EC 1.14.12.10). Catalysed by benzoate/toluate 1,2-dioxygenase subunit alpha: BUPH_01848; benzoate/toluate 1,2-dioxygenase subunit beta: BUPH_01849; benzoate/toluate 1,2-dioxygenase reductase component: BUPH_01850.
* 2-Fluorobenzoate <=> 6-Fluorocyclohexadiene-cis,cis-1,2-diol-1-carboxylate. 2-Fluorobenzoate + NADH + H+ + Oxygen <=> 6-Fluorocyclohexadiene-cis,cis-1,2-diol-1-carboxylate + NAD+ (R08101, EC 1.14.12.10). Catalysed by benzoate/toluate 1,2-dioxygenase subunit alpha: BUPH_01848; benzoate/toluate 1,2-dioxygenase subunit beta: BUPH_01849; benzoate/toluate 1,2-dioxygenase reductase component: BUPH_01850.
* 3-Fluorocatechol <=> 2-Fluoro-cis,cis-muconate. 3-Fluorocatechol + Oxygen <=> 2-Fluoro-cis,cis-muconate (R08114, EC 1.13.11.1). Catalysed by catechol 1,2-dioxygenase: BUPH_01847, BUPH_04515.
* 5-Fluoromuconolactone <=> 2-Maleylacetate. 5-Fluoromuconolactone + H2O <=> 2-Maleylacetate + Hydrofluoric acid (R08120, EC 3.1.1.45). Catalysed by carboxymethylenebutenolidase: BUPH_01245, BUPH_01514, BUPH_04024.
* 4-Fluorocatechol <=> 3-Fluoro-cis,cis-muconate. 4-Fluorocatechol + Oxygen <=> 3-Fluoro-cis,cis-muconate (R08115, EC 1.13.11.1). Catalysed by catechol 1,2-dioxygenase: BUPH_01847, BUPH_04515.
* 3-Fluoro-cis,cis-muconate <=> 4-Fluoromuconolactone (R08116, EC 5.5.1.1). Catalysed by muconate cycloisomerase: BUPH_01845.
* 4-Fluoromuconolactone <=> 2-Maleylacetate. 4-Fluoromuconolactone + H2O <=> 2-Maleylacetate + Hydrofluoric acid (R08121, EC 3.1.1.45). Catalysed by carboxymethylenebutenolidase: BUPH_01245, BUPH_01514, BUPH_04024.
* 3-Fluorobenzoate <=> 3-Fluorocyclohexadiene-cis,cis-1,2-diol-1-carboxylate. 3-Fluorobenzoate + NADH + Oxygen + H+ <=> 3-Fluorocyclohexadiene-cis,cis-1,2-diol-1-carboxylate + NAD+ (R08108, EC 1.14.12.10). Catalysed by benzoate/toluate 1,2-dioxygenase subunit alpha: BUPH_01848; benzoate/toluate 1,2-dioxygenase subunit beta: BUPH_01849; benzoate/toluate 1,2-dioxygenase reductase component: BUPH_01850.
* 3-Fluorocyclohexadiene-cis,cis-1,2-diol-1-carboxylate <=> 3-Fluorocatechol. 3-Fluorocyclohexadiene-cis,cis-1,2-diol-1-carboxylate + NAD+ <=> 3-Fluorocatechol + NADH + CO2 + H+ (R08111, EC 1.3.1.25). Catalysed by dihydroxycyclohexadiene carboxylate dehydrogenase: BUPH_01851.
* 3-Fluorobenzoate <=> 5-Fluorocyclohexadiene-cis,cis-1,2-diol-1-carboxylate. 3-Fluorobenzoate + NADH + H+ + Oxygen <=> 5-Fluorocyclohexadiene-cis,cis-1,2-diol-1-carboxylate + NAD+ (R08109, EC 1.14.12.10). Catalysed by benzoate/toluate 1,2-dioxygenase subunit alpha: BUPH_01848; benzoate/toluate 1,2-dioxygenase subunit beta: BUPH_01849; benzoate/toluate 1,2-dioxygenase reductase component: BUPH_01850.
* 5-Fluorocyclohexadiene-cis,cis-1,2-diol-1-carboxylate <=> 4-Fluorocatechol. 5-Fluorocyclohexadiene-cis,cis-1,2-diol-1-carboxylate + NAD+ <=> 4-Fluorocatechol + NADH + CO2 + H+ (R08112, EC 1.3.1.25). Catalysed by dihydroxycyclohexadiene carboxylate dehydrogenase: BUPH_01851.
* 4-Fluorobenzoate <=> 4-Fluorocyclohexadiene-cis,cis-1,2-diol-1-carboxylate. 4-Fluorobenzoate + NADH + H+ + Oxygen <=> 4-Fluorocyclohexadiene-cis,cis-1,2-diol-1-carboxylate + NAD+ (R08110, EC 1.14.12.10). Catalysed by benzoate/toluate 1,2-dioxygenase subunit alpha: BUPH_01848; benzoate/toluate 1,2-dioxygenase subunit beta: BUPH_01849; benzoate/toluate 1,2-dioxygenase reductase component: BUPH_01850.
* 4-Fluorocyclohexadiene-cis,cis-1,2-diol-1-carboxylate <=> 4-Fluorocatechol. 4-Fluorocyclohexadiene-cis,cis-1,2-diol-1-carboxylate + NAD+ <=> 4-Fluorocatechol + NADH + CO2 + H+ (R08113, EC 1.3.1.25). Catalysed by dihydroxycyclohexadiene carboxylate dehydrogenase: BUPH_01851.
* L-Fucose <=> L-Fucono-1,5-lactone. L-Fucose + NAD+ <=> L-Fucono-1,5-lactone + NADH + H+ (R08926, EC 1.1.1.122). Catalysed by D-threo-aldose 1-dehydrogenase: BUPH_01405.
* L-Fucono-1,5-lactone <=> L-Fuconate. L-Fucono-1,5-lactone + H2O <=> L-Fuconate (R10689, EC 3.1.1.120). Catalysed by L-fucono-1,5-lactonase: BUPH_01406.
* L-Fuconate <=> 2-Dehydro-3-deoxy-L-fuconate. L-Fuconate <=> 2-Dehydro-3-deoxy-L-fuconate + H2O (R03688, EC 4.2.1.68). Catalysed by L-fuconate dehydratase: BUPH_02918.
* 2-Dehydro-3-deoxy-L-fuconate <=> 2,4-Diketo-3-deoxy-L-fuconate. 2-Dehydro-3-deoxy-L-fuconate + NAD+ <=> 2,4-Diketo-3-deoxy-L-fuconate + NADH + H+ (R10690, EC 1.1.1.434). Catalysed by 2-dehydro-3-deoxy-L-fuconate 4-dehydrogenase: BUPH_01407.
* Tetrachlorocatechol <=> Tetrachloro-cis,cis-muconate. Tetrachlorocatechol + Oxygen <=> Tetrachloro-cis,cis-muconate (R09134, EC 1.13.11.1). Catalysed by catechol 1,2-dioxygenase: BUPH_01847, BUPH_04515.
* 2,3,5-Trichlorodienelactone <=> 2,3,5-Trichloromaleylacetate. 2,3,5-Trichlorodienelactone + H2O <=> 2,3,5-Trichloromaleylacetate (R09136, EC 3.1.1.45). Catalysed by carboxymethylenebutenolidase: BUPH_01245, BUPH_01514, BUPH_04024.
* 2,3,5-Trichloromaleylacetate <=> 2,4-Dichloro-3-oxoadipate. 2,3,5-Trichloromaleylacetate + 2 NADH + 2 H+ <=> 2,4-Dichloro-3-oxoadipate + 2 NAD+ + Hydrochloric acid (R09137, EC 1.3.1.32). Catalysed by maleylacetate reductase: BUPH_02468, BUPH_06040.
* 2,3,5-Trichloromaleylacetate <=> 2,4-Dichloro-3-oxoadipate. 2,3,5-Trichloromaleylacetate + 2 NADPH + 2 H+ <=> 2,4-Dichloro-3-oxoadipate + 2 NADP+ + Hydrochloric acid (R09138, EC 1.3.1.32). Catalysed by maleylacetate reductase: BUPH_02468, BUPH_06040.
* Benzo[a]pyrene <=> Benzo[a]pyrene-cis-9,10-dihydrodiol. Benzo[a]pyrene + Oxygen + NADH + H+ <=> Benzo[a]pyrene-cis-9,10-dihydrodiol + NAD+ (R09159, EC 1.14.12.12). Catalysed by naphthalene 1,2-dioxygenase ferredoxin component: BUPH_04468; naphthalene 1,2-dioxygenase ferredoxin reductase component: BUPH_04465.
* 3-Chloro-2-methyldienelactone <=> 3-Chloro-2-methylmaleylacetate. 3-Chloro-2-methyldienelactone + H2O <=> 3-Chloro-2-methylmaleylacetate (R09220, EC 3.1.1.45). Catalysed by carboxymethylenebutenolidase: BUPH_01245, BUPH_01514, BUPH_04024.
* 2-Chloro-5-methyl-cis-dienelactone <=> 2-Chloro-5-methylmaleylacetate. 2-Chloro-5-methyl-cis-dienelactone + H2O <=> 2-Chloro-5-methylmaleylacetate (R09222, EC 3.1.1.45). Catalysed by carboxymethylenebutenolidase: BUPH_01245, BUPH_01514, BUPH_04024.
* 2-Chloro-5-methylmaleylacetate <=> 5-Methylmaleylacetate. 2-Chloro-5-methylmaleylacetate + NADH + H+ <=> 5-Methylmaleylacetate + NAD+ + Hydrochloric acid (R09223, EC 1.3.1.32). Catalysed by maleylacetate reductase: BUPH_02468, BUPH_06040.
* 5-Methylmaleylacetate <=> 2-Methyl-3-oxoadipate. 5-Methylmaleylacetate + NADH + H+ <=> 2-Methyl-3-oxoadipate + NAD+ (R09224, EC 1.3.1.32). Catalysed by maleylacetate reductase: BUPH_02468, BUPH_06040.
* 2,4-Dinitrotoluene <=> 4-Methyl-5-nitrocatechol. 2,4-Dinitrotoluene + NADH + Oxygen + H+ <=> 4-Methyl-5-nitrocatechol + NAD+ + Nitrite (R09233, EC 1.14.12.24). Catalysed by naphthalene 1,2-dioxygenase ferredoxin component: BUPH_04468; naphthalene 1,2-dioxygenase ferredoxin reductase component: BUPH_04465.
* 3-O-Methylgallate <=> 2-Pyrone-4,6-dicarboxylate. 3-O-Methylgallate + Oxygen <=> 2-Pyrone-4,6-dicarboxylate + Methanol (R04280, EC 1.13.11.8). Catalysed by protocatechuate 4,5-dioxygenase, alpha chain: ligA; protocatechuate 4,5-dioxygenase, beta chain: BUPH_02687.
* Gallate <=> (1E)-4-Oxobut-1-ene-1,2,4-tricarboxylate. Gallate + Oxygen <=> (1E)-4-Oxobut-1-ene-1,2,4-tricarboxylate (R09565, EC 1.13.11.8). Catalysed by protocatechuate 4,5-dioxygenase, alpha chain: ligA; protocatechuate 4,5-dioxygenase, beta chain: BUPH_02687.
* 3-O-Methylgallate <=> 4-Carboxy-2-hydroxy-6-methoxy-6-oxohexa-2,4-dienoate. 3-O-Methylgallate + Oxygen <=> 4-Carboxy-2-hydroxy-6-methoxy-6-oxohexa-2,4-dienoate (R09272, EC 1.13.11.8). Catalysed by protocatechuate 4,5-dioxygenase, alpha chain: ligA; protocatechuate 4,5-dioxygenase, beta chain: BUPH_02687.
* Ethanol <=> Acetaldehyde. Ethanol + Ubiquinone <=> Acetaldehyde + Ubiquinol (R09479, EC 1.1.5.5). Catalysed by alcohol dehydrogenase (quinone), cytochrome c subunit: BUPH_00591, BUPH_05700, BUPH_06089.
* Methanesulfonic acid <=> Sulfite. Methanesulfonic acid + NADH + H+ + Oxygen <=> Formaldehyde + NAD+ + Sulfite + H2O (R09513, EC 1.14.13.111). Catalysed by toluene monooxygenase system ferredoxin subunit: BUPH_05040.
* 3,4-Didehydroadipyl-CoA semialdehyde <=> 3,4-Didehydroadipyl-CoA. 3,4-Didehydroadipyl-CoA semialdehyde + NADP+ + H2O <=> 3,4-Didehydroadipyl-CoA + NADPH + H+ (R09554, EC 1.2.1.77). Catalysed by 3,4-dehydroadipyl-CoA semialdehyde dehydrogenase: BUPH_02970.
* 1D-chiro-Inositol <=> 1-Keto-D-chiro-inositol. 1D-chiro-Inositol + NAD+ <=> 1-Keto-D-chiro-inositol + NADH + H+ (R09951, EC 1.1.1.369). Catalysed by myo-inositol 2-dehydrogenase / D-chiro-inositol 1-dehydrogenase: BUPH_03025, BUPH_03026.
* Methanesulfonic acid <=> Sulfite. Methanesulfonic acid + Reduced FMN + Oxygen <=> FMN + Sulfite + H2O + Formaldehyde (R10206, EC 1.14.14.34, 1.14.14.5). Catalysed by FMN reductase: BUPH_00453, BUPH_01724; alkanesulfonate monooxygenase: BUPH_00067, BUPH_02356.
* Furfural <=> 2-Furoate. Furfural + H2O + Oxygen <=> 2-Furoate + Hydrogen peroxide (R10212). Catalysed by 5-(hydroxymethyl)furfural/furfural oxidase: BUPH_00358, BUPH_05836.
* 2-Furoate <=> 2-Furoyl-CoA. ATP + 2-Furoate + CoA <=> AMP + Diphosphate + 2-Furoyl-CoA (R02986, EC 6.2.1.31). Catalysed by 2-furoate---CoA ligase: BUPH_00360.
* 2-Furoyl-CoA <=> S-(5-Hydroxy-2-furoyl)-CoA. 2-Furoyl-CoA + Acceptor + H2O <=> S-(5-Hydroxy-2-furoyl)-CoA + Reduced acceptor (R02987, EC 1.3.99.8). Catalysed by 2-furoyl-CoA dehydrogenase large subunit: BUPH_00363; 2-furoyl-CoA dehydrogenase FAD binding subunit: BUPH_00362; 2-furoyl-CoA dehydrogenase 2Fe-2S iron sulfur subunit: BUPH_00361.
* 2-Oxoglutaryl-CoA <=> 2-Oxoglutarate. 2-Oxoglutaryl-CoA + H2O <=> 2-Oxoglutarate + CoA (R10210). Catalysed by 2-oxoglutaroyl-CoA hydrolase: BUPH_00359.
* L-Rhamnose <=> L-Rhamnono-1,4-lactone. L-Rhamnose + NADP+ <=> L-Rhamnono-1,4-lactone + NADPH + H+ (R10788, EC 1.1.1.377, 1.1.1.378). Catalysed by L-rhamnose 1-dehydrogenase: BUPH_00437.
* 5-Hydroxymethyl-2-furaldehyde <=> 2,5-Furandicarboxylate. 5-Hydroxymethyl-2-furaldehyde + 3 Oxygen + 2 H2O <=> 2,5-Furandicarboxylate + 3 Hydrogen peroxide (R10858, EC 1.1.3.47). Catalysed by 5-(hydroxymethyl)furfural/furfural oxidase: BUPH_00358, BUPH_05836.
* 2,5-Furandicarboxylate <=> 2-Furoate. 2,5-Furandicarboxylate <=> 2-Furoate + CO2 (R10213). Catalysed by 2,5-furandicarboxylate decarboxylase 1: BUPH_00365; 2,5-furandicarboxylate decarboxylase 2: BUPH_00364.
* L-Rhamnose <=> L-Rhamnono-1,4-lactone. L-Rhamnose + NAD+ <=> L-Rhamnono-1,4-lactone + NADH + H+ (R10995, EC 1.1.1.378). Catalysed by L-rhamnose 1-dehydrogenase: BUPH_00437.
* 2,4-Dimethylphenol <=> 4-Hydroxy-3-methylbenzaldehyde. 2,4-Dimethylphenol + 4 Oxidized azurin + H2O <=> 4-Hydroxy-3-methylbenzaldehyde + 4 Reduced azurin + 4 H+ (R11194, EC 1.17.9.1). Catalysed by 4-cresol dehydrogenase (hydroxylating) flavoprotein subunit: BUPH_01934.
* 2,6-Dihydroxybenzoate <=> Resorcinol. 2,6-Dihydroxybenzoate <=> Resorcinol + CO2 (R11353, EC 4.1.1.103). Catalysed by gamma-resorcylate decarboxylase: BUPH_04475, BUPH_06045.
* Resorcinol <=> Benzene-1,2,4-triol. Resorcinol + FADH2 + Oxygen <=> Benzene-1,2,4-triol + FAD + H2O (R11348, EC 1.14.14.27). Catalysed by resorcinol 4-hydroxylase (FADH2): BUPH_04474; resorcinol 4-hydroxylase (FADH2) reductase component: BUPH_04473.
* 3,24-Dioxocholest-4-en-26-oyl-CoA <=> 3-Oxochol-4-en-24-oyl-CoA. 3,24-Dioxocholest-4-en-26-oyl-CoA + CoA <=> 3-Oxochol-4-en-24-oyl-CoA + Propanoyl-CoA (R13467, EC 2.3.1.16). Catalysed by acetyl-CoA acyltransferase: BUPH_04268.
* 3,22-Dioxochol-4-en-24-oyl-CoA <=> 3-Oxopregnene-20-carboxyl-CoA. 3,22-Dioxochol-4-en-24-oyl-CoA + CoA <=> 3-Oxopregnene-20-carboxyl-CoA + Acetyl-CoA (R13471, EC 2.3.1.16). Catalysed by acetyl-CoA acyltransferase: BUPH_04268.
* 3-[(3aS,4S,5R,7aS)-5-Hydroxy-7a-methyl-1-oxooctahydro-1H-inden-4-yl]-3-oxopropanoyl-CoA <=> (3aS,4S,5R,7aS)-5-Hydroxy-7a-methyl-1-oxooctahydro-1H-indene-4-carboxyl-CoA + Acetyl-CoA. 3-[(3aS,4S,5R,7aS)-5-Hydroxy-7a-methyl-1-oxooctahydro-1H-inden-4-yl]-3-oxopropanoyl-CoA + CoA <=> (3aS,4S,5R,7aS)-5-Hydroxy-7a-methyl-1-oxooctahydro-1H-indene-4-carboxyl-CoA + Acetyl-CoA (R13479, EC 2.3.1.16). Catalysed by acetyl-CoA acyltransferase: BUPH_04268.
* 9-Carboxy-6-methyl-3,7-dioxononanoyl-CoA <=> 7-Carboxy-4-methyl-5-oxoheptanoyl-CoA. 9-Carboxy-6-methyl-3,7-dioxononanoyl-CoA + CoA <=> 7-Carboxy-4-methyl-5-oxoheptanoyl-CoA + Acetyl-CoA (R13483, EC 2.3.1.16). Catalysed by acetyl-CoA acyltransferase: BUPH_04268.
* Guanidine <=> Carboxyguanidine. ATP + Guanidine + HCO3- <=> ADP + Orthophosphate + Carboxyguanidine (R13626, EC 6.3.4.26). Catalysed by urea/guanidine carboxylase: BUPH_01087.

Other genes on the map
* BUPH_02069: 4-deoxy-L-threo-5-hexosulose-uronate ketol-isomerase [K01815; EC 5.3.1.17]
* BUPH_00708: L-fucose mutarotase [K02431; EC 5.1.3.29]
* BUPH_00620: ferredoxin, 2Fe-2S [K04755]
* BUPH_02862: ferredoxin, 2Fe-2S [K04755]
* BUPH_00519: hypothetical protein [K16256]
* BUPH_00518: von Willebrand factor type A [K16257]
* BUPH_00517: MxaK-like protein [K16258]
* BUPH_00516: von Willebrand factor type A [K16259]
* BUPH_01725: alkanesulfonate monooxygenase [K17228; EC 1.14.14.35]
* BUPH_00501: enoyl-CoA hydratase [K18383; EC 4.1.2.61]

Modules complete in this genome
* Pentose phosphate pathway (Pentose phosphate cycle) (M00004)
* Pentose phosphate pathway, oxidative phase, glucose-6P => ribulose-5P (M00006)
* Pentose phosphate pathway, non-oxidative phase, fructose-6P => ribose-5P (M00007)
* Entner-Doudoroff pathway, glucose-6P => glyceraldehyde-3P + pyruvate (M00008)
* Homoprotocatechuate degradation, homoprotocatechuate => 2-oxohept-3-enedioate (M00533)
* Benzoate degradation, benzoate => catechol / methylbenzoate => methylcatechol (M00551)
* Catechol ortho-cleavage, catechol => 3-oxoadipate (M00568)
* Phosphate acetyltransferase-acetate kinase pathway, acetyl-CoA => acetate (M00579)
* CAM (Crassulacean acid metabolism), dark (M00168)
* Salicylate degradation, salicylate => gentisate (M00638)
* Reductive pentose phosphate cycle (Calvin cycle) (M00165)
* Nitrogen fixation, nitrogen => ammonia (M00175)
* Ectoine degradation, ectoine => aspartate (M00919)
